Arginine and proline metabolism in Escherichia coli O104 H4 str 11 03943
Subsystem of AGORA2 Escherichia coli O104 H4 str 11 03943, a genome-scale metabolic model of Escherichia coli O104 H4 str 11 03943, version 2.01. It holds 44 reactions and 65 genes.

1. 1-Pyrroline-4-hydroxy-2-carboxylate aminohydrolase (decyclizing), EC 3.5.4.22
   1-Pyrroline-4-hydroxy-2-carboxylate + H2O + H+ <=> 2,5-Dioxopentanoate + Ammonium  (cytosol)
   Genes: BAE63_RS17015

2. 5-deoxyadenosine nuclosidase
   5-Deoxyadenosine + H2O => 5-deoxyribose + Adenine  (cytosol)

3. Trans-aconitate methyltransferase, EC 2.1.1.144
   trans-Aconitate + S-Adenosyl-L-methionine => E-3-carboxy-2-pentenedioate 6-methyl ester + S-Adenosyl-L-homocysteine  (cytosol)
   Genes: BAE63_RS14390 or WP_001286556.1

4. S-Adenosyl-L-methionine:[myelin-basic-protein]-arginine N-omega methyltransferase
   S-Adenosyl-L-methionine + [Myeline basic protein] L-arginine <=> S-Adenosyl-L-homocysteine + H+ + [Myeline basic protein] N(omega)-methyl-L-arginine  (cytosol)
   Genes: WP_000096011.1

5. acetylornithine transaminase, EC 2.6.1.11
   N(2)-acetyl-L-ornithine + 2-Oxoglutarate <=> 2-acetamido-5-oxopentanoate + L-glutamate  (cytosol)
   Genes: 1240777.3.1801_7.peg

6. glutamate 5-kinase, EC 2.7.2.11
   ATP + L-glutamate => ADP + L-Glutamate 5-phosphate  (cytosol)
   Genes: 1240777.3.3248.peg

7. Glutamate-5-semialdehyde dehydrogenase, reversible, EC 1.2.1.41
   L-Glutamate 5-phosphate + H+ + NADPH <=> L-Glutamate 5-semialdehyde + NADP+ + phosphate  (cytosol)
   Genes: 1240777.3.3249.peg

8. ornithine transacetylase, EC 2.3.1.35
   N(2)-acetyl-L-ornithine + L-glutamate <=> N-acetyl-L-glutamate(2-) + Ornithine  (cytosol)
   Genes: 1240777.3.1800.peg

9. acetylglutamate kinase, EC 2.7.2.8
   N-acetyl-L-glutamate(2-) + ATP => N-acetyl-L-gamma-glutamyl phosphate(3-) + ADP  (cytosol)
   Genes: (WP_001295507.1 or BAE63_RS08880) or (WP_001295507.1 or BAE63_RS08880)

10. L-Arginine:glycine amidinotransferase
   4-Aminobutanoate + L-arginine <=> 4-Guanidinobutanoate + Ornithine  (cytosol)
   Genes: BAE63_RS19370 or BAE63_RS12940 or WP_000130189.1 or BAE63_RS26435 or BAE63_RS08820

11. 4-Guanidinobutanoate amidinohydrolase
   4-Guanidinobutanoate + H2O <=> 4-Aminobutanoate + Urea  (cytosol)
   Genes: BAE63_RS16650 or WP_001295686.1

12. Adenosylmethionine Decarboxylase, EC 4.1.1.50
   S-Adenosyl-L-methionine + H+ => S-Adenosylmethioninamine + CO2  (cytosol)
   Genes: BAE63_RS13500

13. allophanate hydrolase, EC 3.5.1.54
   Allophanate + H2O + 3 H+ => 2 CO2 + 2 Ammonium  (cytosol)
   Genes: BAE63_RS18415 and BAE63_RS18420

14. amidase, EC 3.5.1.4
   4-Guanidinobutanamide + H2O => 4-Guanidinobutanoate + Ammonium  (cytosol)
   Genes: BAE63_RS16070

15. amidase, EC 3.5.1.4
   H2O + 2-Phenylacetamide => Ammonium + phenylacetate  (cytosol)
   Genes: BAE63_RS16070

16. amidase, EC 3.5.1.4
   Acetamide + H2O => Acetate + Ammonium  (cytosol)
   Genes: BAE63_RS16070

17. amidase, EC 3.5.1.4
   Acrylamide + H2O => acrylate + Ammonium  (cytosol)
   Genes: BAE63_RS16070

18. arginine decarboxylase, EC 4.1.1.19
   L-arginine + H+ => agmatinium(2+) + CO2  (cytosol)
   Genes: BAE63_RS11025 or BAE63_RS02600 or (WP_001295380.1 or WP_000978647.1)

19. agmatinase, EC 3.5.3.11
   agmatinium(2+) + H2O => Putrescine + Urea  (cytosol)
   Genes: BAE63_RS02590 or WP_000105559.1

20. Spermidine:putrescine 4-aminobutyltransferase
   Putrescine + Spermidine <=> trimethylenediaminium + Homospermidine  (cytosol)
   Genes: BAE63_RS08775 or WP_001297633.1

21. Putrescine:putrescine 4-aminobutyltransferase (ammonia-forming)
   2 Putrescine <=> Homospermidine + Ammonium  (cytosol)
   Genes: WP_001297633.1 or BAE63_RS08775

22. Putrescine Transaminase, EC 2.6.1.29
   2-Oxoglutarate + Putrescine => 4-Aminobutanal + L-glutamate  (cytosol)
   Genes: WP_001297164.1 or BAE63_RS03790

23. Arginine racemase
   L-arginine <=> D-arginine  (cytosol)
   Genes: BAE63_RS25745 or BAE63_RS08235

24. Arginine succinyltransferase, EC 2.3.1.109
   L-arginine + Succinyl-CoA => CoA + H+ + N2-Succinyl-L-arginine  (cytosol)
   Genes: WP_000989416.1 or BAE63_RS22160

25. Succinylarginine dihydrolase, EC 2.6.1.69
   2 H2O + 2 H+ + N2-Succinyl-L-arginine => CO2 + 2 Ammonium + N2-Succinyl-L-ornithine  (cytosol)
   Genes: BAE63_RS22150 or WP_000995007.1

26. Succinylornithine transaminase, EC 2.6.1.81
   2-Oxoglutarate + N2-Succinyl-L-ornithine => L-glutamate + N2-Succinyl-L-glutamate 5-semialdehyde  (cytosol)
   Genes: BAE63_RS22165

27. Succinylglutamic semialdehyde dehydrogenase, EC 1.2.1.71
   H2O + NAD+ + N2-Succinyl-L-glutamate 5-semialdehyde => 2 H+ + NADH + N2-Succinyl-L-glutamate  (cytosol)
   Genes: BAE63_RS22155

28. Succinylglutamate desuccinylase, EC 3.5.1.96
   H2O + N2-Succinyl-L-glutamate => L-glutamate + Succinate  (cytosol)
   Genes: (BAE63_RS22145 or WP_000368485.1) or (WP_000368485.1 or BAE63_RS22145)

29. Carbamate kinase
   ATP + CO2 + Ammonium => ADP + Carbamoyl phosphate + 2 H+  (cytosol)
   Genes: BAE63_RS17565 or WP_000855388.1 or WP_000661649.1 or BAE63_RS16560

30. N-acetylornithine carbamoyltransferase, EC 2.1.3.9
   N(2)-acetyl-L-ornithine + Carbamoyl phosphate => N-Acetyl-L-citrulline + phosphate  (cytosol)
   Genes: BAE63_RS26440 or WP_000087298.1 or BAE63_RS02580 or WP_000098614.1

31. Creatinine iminohydrolase
   creatinine + H2O + H+ <=> N-Methylhydantoin + Ammonium  (cytosol)
   Genes: WP_001176295.1 or BAE63_RS09830

32. L-Erythro-4-Hydroxyglutamate:2-Oxoglutarate Aminotransferase, EC 2.6.1.1
   2-Oxoglutarate + erythro-4-hydroxy-L-glutamate(1-) => 4-hydroxy-2-oxoglutarate(2-) + L-glutamate  (cytosol)
   Genes: BAE63_RS19905 or WP_000462687.1

33. 2-dehydro-3-deoxy-phosphogluconate aldolase, EC 4.1.2.14
   4-hydroxy-2-oxoglutarate(2-) <=> glyoxylate + Pyruvate  (cytosol)
   Genes: (BAE63_RS22725 and BAE63_RS22725) or BAE63_RS22725

34. gamma-glutamyl-gamma aminobutyric acid dehydrogenase, EC 1.2.1.-
   gamma-glutamyl-gamma-butyraldehyde + H2O + NADP+ <=> gamma-glutamyl-gamma aminobutyric acid + 2 H+ + NADPH  (cytosol)
   Genes: BAE63_RS09965 or (WP_000799956.1 or BAE63_RS05565 or WP_001289162.1)

35. Gamma-glutamyl-gamma aminobutyric acid dehydrogenase, NAD, EC 1.2.1.-
   gamma-glutamyl-gamma-butyraldehyde + H2O + NAD+ <=> gamma-glutamyl-gamma aminobutyric acid + 2 H+ + NADH  (cytosol)
   Genes: BAE63_RS09965 or (WP_000799956.1 or BAE63_RS05565 or WP_001289162.1)

36. methylthioadenosine nucleosidase, EC 3.2.2.16
   5-Methylthioadenosine + H2O => 5-Methylthio-D-ribose + Adenine  (cytosol)
   Genes: BAE63_RS13700 and BAE63_RS13700

37. L-ProlineNADP+ 5-oxidoreductase, EC 1.5.1.2
   NADP+ + L-proline <=> 1-Pyrroline-5-carboxylate + 2 H+ + NADPH  (cytosol)
   Genes: WP_001295331.1 or BAE63_RS16870

38. L-ProlineNAD+ 5-Oxidoreductase, EC 1.5.1.2, 1.5.99.8
   NAD+ + L-proline => 1-Pyrroline-5-carboxylate + 2 H+ + NADH  (cytosol)
   Genes: WP_001295331.1 or BAE63_RS16870

39. Proline Dehydrogenase, EC 1.5.-.-, 1.5.99.8
   FAD + L-proline => 1-Pyrroline-5-carboxylate + FADH2 + H+  (cytosol)
   Genes: BAE63_RS20730

40. Proline dehydrogenase (trans-4-Hydroxy-L-proline), EC 1.5.99.8
   trans-4-hydroxy-L-proline + FAD <=> L-1-Pyrroline-3-hydroxy-5-carboxylate + FADH2 + H+  (cytosol)
   Genes: BAE63_RS20730

41. Glutathionylspermidine amidase, EC 3.5.1.78
   Glutathionylspermidine + H2O => Reduced glutathione + Spermidine  (cytosol)
   Genes: BAE63_RS03365

42. Glutathionylspermidine synthetase, EC 6.3.1.8
   ATP + Reduced glutathione + Spermidine => ADP + Glutathionylspermidine + H+ + phosphate  (cytosol)
   Genes: BAE63_RS03365

43. Spermidine acetyltransferase, EC 2.3.1.57
   Acetyl-CoA + Spermidine => N(1)-acetylspermidinium(2+) + CoA + H+  (cytosol)
   Genes: BAE63_RS14580 or WP_001138584.1

44. Spermidine acetyltransferase (N8), EC 2.3.1.57, 2.6.1.29
   Acetyl-CoA + Spermidine => CoA + H+ + N(8)-acetylspermidinium(2+)  (cytosol)
   Genes: BAE63_RS14580 or WP_001138584.1

Genes: BAE63_RS17015, BAE63_RS16650, WP_001295686.1, WP_001295507.1, BAE63_RS08880, BAE63_RS26440, WP_000087298.1, BAE63_RS02580, WP_000098614.1, BAE63_RS14390, WP_001286556.1, 1240777.3.1801_7.peg, BAE63_RS13500, BAE63_RS02590, WP_000105559.1, BAE63_RS18415, BAE63_RS18420, BAE63_RS16070, BAE63_RS19370, BAE63_RS12940, WP_000130189.1, BAE63_RS26435, BAE63_RS08820, BAE63_RS11025, BAE63_RS02600, WP_001295380.1, WP_000978647.1, BAE63_RS25745, BAE63_RS08235, WP_000989416.1, BAE63_RS22160, BAE63_RS17565, WP_000855388.1, WP_000661649.1, BAE63_RS16560, WP_001176295.1, BAE63_RS09830, BAE63_RS22725, BAE63_RS19905, WP_000462687.1, 1240777.3.3249.peg, BAE63_RS09965, WP_000799956.1, BAE63_RS05565, WP_001289162.1, 1240777.3.3248.peg, BAE63_RS03365, WP_000096011.1, BAE63_RS13700, 1240777.3.1800.peg, WP_001295331.1, BAE63_RS16870, BAE63_RS20730, BAE63_RS08775, WP_001297633.1, WP_001297164.1, BAE63_RS03790, BAE63_RS22150, WP_000995007.1, BAE63_RS22145, WP_000368485.1, BAE63_RS22155, BAE63_RS22165, BAE63_RS14580, WP_001138584.1